Phenylobacterium-zucineum (paromita98/RECONSTRUCTION-OF-GENOME-SCALE-METABOLIC-MODEL): icosapentaenoate biosynthesis II (6-desaturase, mammals)
Organism: Phenylobacterium zucineum
33 reactions and 2 genes.

reaction | equation | compartment | EC | gene rule | PMID
Butanoate:CoA ligase (AMP-forming) | ATP + CoA + Butyrate => H+ + AMP + PPi + Butyryl-CoA | cytosol | 6.2.1.2, 6.2.1.3 | NC_011144_1_2306862_2308418 or NC_011144_1_2389180_2390715 | -
Palmitate:CoA ligase (AMP-forming) | ATP + CoA + Palmitate => H+ + AMP + PPi + Palmitoyl-CoA | cytosol | 6.2.1.2, 6.2.1.3 | NC_011144_1_2306862_2308418 or NC_011144_1_2389180_2390715 | -
FACOAL140(ISO) | ATP + CoA + fa1 => AMP + PPi + fa1coa | cytosol | 6.2.1.2, 6.2.1.3 | NC_011144_1_2306862_2308418 or NC_011144_1_2389180_2390715 | -
FACOAL150(anteiso) | ATP + CoA + fa4 => AMP + PPi + fa4coa | cytosol | 6.2.1.2, 6.2.1.3 | NC_011144_1_2306862_2308418 or NC_011144_1_2389180_2390715 | -
FACOAL150(ISO) | ATP + CoA + fa3 => AMP + PPi + fa3coa | cytosol | 6.2.1.2, 6.2.1.3 | NC_011144_1_2306862_2308418 or NC_011144_1_2389180_2390715 | -
FACOAL160(ISO) | ATP + CoA + fa6 => AMP + PPi + fa6coa | cytosol | 6.2.1.2, 6.2.1.3 | NC_011144_1_2306862_2308418 or NC_011144_1_2389180_2390715 | -
FACOAL170(anteiso) | ATP + CoA + fa12 => AMP + PPi + fa12coa | cytosol | 6.2.1.2, 6.2.1.3 | NC_011144_1_2306862_2308418 or NC_011144_1_2389180_2390715 | -
FACOAL170(ISO) | ATP + CoA + fa11 => AMP + PPi + fa11coa | cytosol | 6.2.1.2, 6.2.1.3 | NC_011144_1_2306862_2308418 or NC_011144_1_2389180_2390715 | -
acyl-coenzyme A ligase | ATP + CoA + Myristic acid => H+ + AMP + PPi + Myristoyl-CoA | cytosol | 6.2.1.2, 6.2.1.3 | NC_011144_1_2306862_2308418 or NC_011144_1_2389180_2390715 | -
fatty-acid-CoA ligase (decanoate transport via vectoral Co-A coupling) | ATP [cytosol] + CoA [cytosol] + H+ [extracellular space] + Decanoate [extracellular space] => 2 H+ [cytosol] + AMP [cytosol] + PPi [cytosol] + Decanoyl-CoA [cytosol] | several | 6.2.1.2, 6.2.1.3 | NC_011144_1_2306862_2308418 or NC_011144_1_2389180_2390715 | -
fatty-acid-CoA ligase (dodecanoate transport via vectoral Co-A coupling) | ATP [cytosol] + CoA [cytosol] + H+ [extracellular space] + ddca [extracellular space] => 2 H+ [cytosol] + AMP [cytosol] + PPi [cytosol] + Lauroyl-CoA [cytosol] | several | 6.2.1.2, 6.2.1.3 | NC_011144_1_2306862_2308418 or NC_011144_1_2389180_2390715 | -
fatty-acid-CoA ligase (tetradecanoate transport via vectoral Co-A coupling) | ATP [cytosol] + CoA [cytosol] + H+ [extracellular space] + Myristic acid [extracellular space] => 2 H+ [cytosol] + AMP [cytosol] + PPi [cytosol] + Myristoyl-CoA [cytosol] | several | 6.2.1.2, 6.2.1.3 | NC_011144_1_2306862_2308418 or NC_011144_1_2389180_2390715 | -
fatty-acid-CoA ligase (tetradecenoate transport via vectoral Co-A coupling) | ATP [cytosol] + CoA [cytosol] + H+ [extracellular space] + tetradecenoate [extracellular space] => H+ [cytosol] + AMP [cytosol] + PPi [cytosol] + Tetradecenoyl-CoA [cytosol] | several | 6.2.1.2, 6.2.1.3 | NC_011144_1_2306862_2308418 or NC_011144_1_2389180_2390715 | -
fatty-acid-CoA ligase (hexadecanoate transport via vectoral Co-A coupling) | ATP [cytosol] + CoA [cytosol] + H+ [extracellular space] + Palmitate [extracellular space] => 2 H+ [cytosol] + AMP [cytosol] + PPi [cytosol] + Palmitoyl-CoA [cytosol] | several | 6.2.1.2, 6.2.1.3 | NC_011144_1_2306862_2308418 or NC_011144_1_2389180_2390715 | -
fatty-acid-CoA ligase (hexadecenoate transport via vectoral Co-A coupling) | ATP [cytosol] + CoA [cytosol] + H+ [extracellular space] + hexadecenoate [extracellular space] => H+ [cytosol] + AMP [cytosol] + PPi [cytosol] + Hexadecenoyl-CoA [cytosol] | several | 6.2.1.2, 6.2.1.3 | NC_011144_1_2306862_2308418 or NC_011144_1_2389180_2390715 | -
fatty-acid-CoA ligase (octadecanoate transport via vectoral Co-A coupling) | ATP [cytosol] + CoA [cytosol] + H+ [extracellular space] + ocdca [extracellular space] => 2 H+ [cytosol] + AMP [cytosol] + PPi [cytosol] + strcoa [cytosol] | several | 6.2.1.2, 6.2.1.3 | NC_011144_1_2306862_2308418 or NC_011144_1_2389180_2390715 | -
fatty-acid-CoA ligase (octadecenoate transport via vectoral Co-A coupling) | ATP [cytosol] + CoA [cytosol] + H+ [extracellular space] + octadecenoate [extracellular space] => H+ [cytosol] + AMP [cytosol] + PPi [cytosol] + Octadecenoyl-CoA [cytosol] | several | 6.2.1.2, 6.2.1.3 | NC_011144_1_2306862_2308418 or NC_011144_1_2389180_2390715 | -
fatty-acid-CoA ligase (hexanoate transport via vectoral Co-A coupling) | ATP [cytosol] + CoA [cytosol] + H+ [extracellular space] + Hexanoate [extracellular space] => 2 H+ [cytosol] + AMP [cytosol] + PPi [cytosol] + Hexanoyl-CoA [cytosol] | several | 6.2.1.2, 6.2.1.3 | NC_011144_1_2306862_2308418 or NC_011144_1_2389180_2390715 | -
fatty-acid-CoA ligase (octanoate transport via vectoral Co-A coupling) | ATP [cytosol] + CoA [cytosol] + H+ [extracellular space] + octanoate [extracellular space] => 2 H+ [cytosol] + AMP [cytosol] + PPi [cytosol] + Octanoyl-CoA [cytosol] | several | 6.2.1.2, 6.2.1.3 | NC_011144_1_2306862_2308418 or NC_011144_1_2389180_2390715 | -
octanoyl-CoA ligase | ATP + CoA + octanoate => H+ + AMP + PPi + Octanoyl-CoA | cytosol | 6.2.1.2, 6.2.1.3 | NC_011144_1_2306862_2308418 or NC_011144_1_2389180_2390715 | -
fatty-acid--CoA ligase (octadecynoate) | ATP + CoA + octadecynoate => AMP + PPi + Octadecynoyl-CoA | cytosol | 6.2.1.2, 6.2.1.3 | NC_011144_1_2306862_2308418 or NC_011144_1_2389180_2390715 | -
acyl-coenzyme A ligase | ATP + CoA + ocdca => H+ + AMP + PPi + strcoa | cytosol | 6.2.1.2, 6.2.1.3 | NC_011144_1_2306862_2308418 or NC_011144_1_2389180_2390715 | -
acyl-coenzyme A ligase | ATP + CoA + ddca => H+ + AMP + PPi + Lauroyl-CoA | cytosol | 6.2.1.2, 6.2.1.3 | NC_011144_1_2306862_2308418 or NC_011144_1_2389180_2390715 | -
fatty-acid--CoA ligase (decanoate), peroxisomal | ATP + CoA + Decanoate => H+ + AMP + PPi + Decanoyl-CoA | cytosol | 6.2.1.2, 6.2.1.3 | NC_011144_1_2306862_2308418 or NC_011144_1_2389180_2390715 | -
fatty-acid--CoA ligase (Iso-C16:1) | ATP + CoA + Fatty acid (Iso-C16:1) <=> H+ + AMP + PPi + Iso-C16:1 CoA | cytosol | 6.2.1.2, 6.2.1.3 | NC_011144_1_2306862_2308418 or NC_011144_1_2389180_2390715 | -
fatty-acid--CoA ligase (anteiso-C17:1) | ATP + CoA + Fatty acid (Anteiso-C17:1) <=> H+ + AMP + PPi + Anteiso-C17:1 CoA | cytosol | 6.2.1.2, 6.2.1.3 | NC_011144_1_2306862_2308418 or NC_011144_1_2389180_2390715 | -
fatty-acid--CoA ligase (Iso-C17:1) | ATP + CoA + Fatty acid (Iso-C17:1) <=> H+ + AMP + PPi + Iso-C17:1 CoA | cytosol | 6.2.1.2, 6.2.1.3 | NC_011144_1_2306862_2308418 or NC_011144_1_2389180_2390715 | -
fatty-acid--CoA ligase (Iso-C14:0) | ATP + CoA + fa1 => AMP + PPi + Iso-C14:0 CoA | cytosol | 6.2.1.2, 6.2.1.3 | NC_011144_1_2306862_2308418 or NC_011144_1_2389180_2390715 | -
fatty-acid--CoA ligase (anteiso-C15:0) | ATP + CoA + fa4 => AMP + PPi + Anteiso-C15:0 CoA | cytosol | 6.2.1.2, 6.2.1.3 | NC_011144_1_2306862_2308418 or NC_011144_1_2389180_2390715 | -
fatty-acid--CoA ligase (Iso-C15:0) | ATP + CoA + fa3 => AMP + PPi + Iso-C15:0 CoA | cytosol | 6.2.1.2, 6.2.1.3 | NC_011144_1_2306862_2308418 or NC_011144_1_2389180_2390715 | -
fatty-acid--CoA ligase (Iso-C16:0) | ATP + CoA + fa6 => AMP + PPi + Iso-C16:0 CoA | cytosol | 6.2.1.2, 6.2.1.3 | NC_011144_1_2306862_2308418 or NC_011144_1_2389180_2390715 | -
fatty-acid--CoA ligase (Iso-C17:0) | ATP + CoA + fa11 => AMP + PPi + Iso-C17:0 CoA | cytosol | 6.2.1.2, 6.2.1.3 | NC_011144_1_2306862_2308418 or NC_011144_1_2389180_2390715 | -
acyl coa transferase (c18:1(c9)) | ATP + CoA + Oleate => H+ + AMP + PPi + cis-octadec-9-enoyl-coa | cytosol | 6.2.1.2, 6.2.1.3 | NC_011144_1_2306862_2308418 or NC_011144_1_2389180_2390715 | -

Genes: NC_011144_1_2306862_2308418, NC_011144_1_2389180_2390715